A KEGG organism pathway
Organism: Helicobacter cinaedi CCUG 18818 = ATCC BAA-847 (Prokaryotes > Bacteria > Campylobacterota > Helicobacter)
Genes are placed on KEGG's reference pathway by orthology. The organism may not use every step.

Reaction sequence 1
1. Phosphatidate => CDP-diacylglycerol. CTP + Phosphatidate <=> Diphosphate + CDP-diacylglycerol (R01799, EC 2.7.7.41). Catalysed by phosphatidate cytidylyltransferase: cdsA (HCBAA847_1841).
2. CDP-diacylglycerol => Phosphatidylserine. CDP-diacylglycerol + L-Serine <=> CMP + Phosphatidylserine (R01800, EC 2.7.8.8). Catalysed by CDP-diacylglycerol---serine O-phosphatidyltransferase: pssA (HCBAA847_0359).
3. Phosphatidylserine => Phosphatidylethanolamine. Phosphatidylserine <=> Phosphatidylethanolamine + CO2 (R02055, EC 4.1.1.65). Catalysed by phosphatidylserine decarboxylase: HCBAA847_0360, psd (HCBAA847_1036).

Further reactions
  1,2-Diacyl-sn-glycerol => Phosphatidate. ATP + 1,2-Diacyl-sn-glycerol <=> ADP + Phosphatidate (R02240, EC 2.7.1.107). Catalysed by diacylglycerol kinase (ATP): dgkA (HCBAA847_0633).
  Phosphatidylcholine => 1-Acyl-sn-glycero-3-phosphocholine. Phosphatidylcholine + H2O <=> 1-Acyl-sn-glycero-3-phosphocholine + Fatty acid (R01315, EC 3.1.1.4). Catalysed by phospholipase A1/A2: pldA (HCBAA847_1946).
  Phosphatidylcholine => 2-Acyl-sn-glycero-3-phosphocholine. Phosphatidylcholine + H2O <=> 2-Acyl-sn-glycero-3-phosphocholine + Fatty acid (R01316, EC 3.1.1.32). Catalysed by phospholipase A1/A2: pldA.
  sn-Glycerol 3-phosphate <=> Glycerone phosphate. sn-Glycerol 3-phosphate + NAD+ <=> Glycerone phosphate + NADH + H+ (R00842, EC 1.1.1.94). Catalysed by glycerol-3-phosphate dehydrogenase (NAD(P)+): HCBAA847_1917.
  1-Acyl-sn-glycerol 3-phosphate => Phosphatidate. Phosphatidate + CoA <=> 1-Acyl-sn-glycerol 3-phosphate + Acyl-CoA (R02241, EC 2.3.1.51). Catalysed by 1-acyl-sn-glycerol-3-phosphate acyltransferase: HCBAA847_1242.
  sn-Glycerol 3-phosphate <=> Glycerone phosphate. sn-Glycerol 3-phosphate + NADP+ <=> Glycerone phosphate + NADPH + H+ (R00844, EC 1.1.1.94). Catalysed by glycerol-3-phosphate dehydrogenase (NAD(P)+): HCBAA847_1917.
  sn-Glycerol 3-phosphate => 1-Acyl-sn-glycerol 3-phosphate. Acyl phosphate + sn-Glycerol 3-phosphate <=> 1-Acyl-sn-glycerol 3-phosphate + Orthophosphate (R12241, EC 2.3.1.275). Catalysed by acyl phosphate:glycerol-3-phosphate acyltransferase: HCBAA847_0201.
  Phosphatidylserine => 2-Acyl-sn-glycero-3-phosphoserine. Phosphatidylserine + H2O <=> 2-Acyl-sn-glycero-3-phosphoserine + Fatty acid (R04034, EC 3.1.1.32). Catalysed by phospholipase A1/A2: pldA.
  Phosphatidylethanolamine => 1-Acyl-sn-glycero-3-phosphoethanolamine. Phosphatidylethanolamine + H2O <=> 1-Acyl-sn-glycero-3-phosphoethanolamine + Fatty acid (R02053, EC 3.1.1.4). Catalysed by phospholipase A1/A2: pldA.
  Phosphatidylethanolamine => 2-Acyl-sn-glycero-3-phosphoethanolamine. Phosphatidylethanolamine + H2O <=> 2-Acyl-sn-glycero-3-phosphoethanolamine + Fatty acid (R02054, EC 3.1.1.32). Catalysed by phospholipase A1/A2: pldA.
  2-Acyl-sn-glycero-3-phosphoethanolamine => Phosphatidylethanolamine. Acyl-[acyl-carrier protein] + 2-Acyl-sn-glycero-3-phosphoethanolamine <=> Acyl-carrier protein + Phosphatidylethanolamine (R04864, EC 2.3.1.40). Catalysed by acyl-[acyl-carrier-protein]-phospholipid O-acyltransferase / long-chain-fatty-acid--[acyl-carrier-protein] ligase: HCBAA847_0589.
  CDP-diacylglycerol => Phosphatidylglycerophosphate. CDP-diacylglycerol + sn-Glycerol 3-phosphate <=> CMP + Phosphatidylglycerophosphate (R01801, EC 2.7.8.5). Catalysed by CDP-diacylglycerol---glycerol-3-phosphate 3-phosphatidyltransferase: HCBAA847_0879.
  Phosphatidylglycerophosphate => Phosphatidylglycerol. Phosphatidylglycerophosphate + H2O <=> Phosphatidylglycerol + Orthophosphate (R02029, EC 3.1.3.27). Catalysed by phosphatidylglycerophosphatase A: pgpA (HCBAA847_1798).
  Phosphatidylglycerol => Cardiolipin. Phosphatidylglycerol + Phosphatidylethanolamine <=> Cardiolipin + Ethanolamine (R11062, EC 2.7.8.-). Catalysed by cardiolipin synthase C: HCBAA847_2108.

The pathway described above: Glycerophospholipid metabolism - Helicobacter cinaedi CCUG 18818 = ATCC BAA-847
KEGG pathway hcb00564
Class: Metabolism > Lipid metabolism

Modules complete in this genome
  Phosphatidylethanolamine (PE) biosynthesis, PA => PS => PE (M00093)
